Lactobacillus salivarius strain LMG 14477 (Tjmoutinho/Lactobacillus): Glyoxylate and dicarboxylate metabolism
Organism: Ligilactobacillus salivarius
4 reactions and 3 genes.
The model file names no subsystems; reactions are grouped by the subsystem or pathway that their identifiers have in BiGG, VMH, KEGG or MetaCyc, so a group may be only a fragment of its pathway.

reaction | equation | compartment | EC | gene rule | PMID
rxn01280_c: (R)-Glycerate:NAD+ oxidoreductase | NAD + Glycerate ⇌ NADH + H+ + Tartronate semialdehyde | cytosol | 1.1.1.60 | 1624__SBML_DOTESBML_DOT__peg_._425 or 1624__SBML_DOTESBML_DOT__peg_._425 | -
rxn01281_c: (R)-Glycerate:NADP+ oxidoreductase | NADP + Glycerate ⇌ NADPH + H+ + Tartronate semialdehyde | cytosol | 1.1.1.60 | 1624__SBML_DOTESBML_DOT__peg_._425 or 1624__SBML_DOTESBML_DOT__peg_._425 | -
rxn00908_c: glycine synthase | NAD + Glycine + Tetrahydrofolate ⇌ NADH + CO2 + NH3 + 5-10-Methylenetetrahydrofolate | cytosol | 1.4.4.2, 1.8.1.4, 2.1.2.10 | 1624__SBML_DOTESBML_DOT__peg_._795 | -
rxn00980_c: 2-Phosphoglycolate phosphohydrolase | H2O + 2-Phosphoglycolate → Phosphate + Glycolate | cytosol | 3.1.3.18 | 1624__SBML_DOTESBML_DOT__peg_._1712 | -